Biosynthesis of vancomycin group antibiotics in Actinobacillus succinogenes (strain ATCC 55618 / 130Z)
Subsystem of Path2Models BMID000000140364, a genome-scale metabolic model of Actinobacillus succinogenes (strain ATCC 55618 / 130Z). It holds 1 reaction and 2 genes.
The model assigns no subsystems; reactions are grouped by the KEGG pathway of their KEGG reaction, so a group may be only a fragment of its pathway. Arrows are two-way because the pipeline did not curate directions.

reaction | equation | compartment | EC | gene rule | PMID
MNXR5009_i: dTDPglucose 4,6-hydro-lyase | H2O + dTDP-4-dehydro-6-deoxy-alpha-D-glucose <-> dTDP-alpha-D-glucose | intracellular | 4.2.1.46 | Asuc_0826 or MetaCyc_GHDX_860_MONOMER | -